Path2Models BMID000000142329: Methane metabolism
Organism: Chlamydia trachomatis L2b/8200/07
12 reactions and 15 genes.
The model assigns no subsystems; reactions are grouped by the KEGG pathway of their KEGG reaction, so a group may be only a fragment of its pathway. Arrows are two-way because the pipeline did not curate directions.

1. 2-Phospho-D-glycerate 2,3-phosphomutase, EC 5.4.2.1, 5.4.2.4
   3-phospho-D-glycerate ⇌ 2-phospho-D-glycerate  (intracellular)
   Genes: L2B8200_00762 or MetaCyc_GJU4_763_MONOMER

2. 2-phospho-D-glycerate hydro-lyase (phosphoenolpyruvate-forming), EC 4.2.1.11
   H2O + phosphoenolpyruvate ⇌ 2-phospho-D-glycerate  (intracellular)
   Genes: L2B8200_00614 or MetaCyc_GJU4_618_MONOMER

3. ATP:D-fructose-6-phosphate 1-phosphotransferase, EC 2.7.1.11
   H(+) + D-fructofuranose 1,6-bisphosphate(4-) + ADP ⇌ ATP + beta-D-fructofuranose 6-phosphate(2-)  (intracellular)
   Genes: L2B8200_00206

4. D-Fructose-1,6-bisphosphate 1-phosphohydrolase, EC 3.1.3.11
   H2O + D-fructofuranose 1,6-bisphosphate(4-) ⇌ beta-D-fructofuranose 6-phosphate(2-) + phosphate  (intracellular)
   Genes: L2B8200_00206

5. (S)-malate:NAD+ oxidoreductase, EC 1.1.1.299, 1.1.1.37, 1.1.1.38
   H(+) + NADH(2-) + oxaloacetate ⇌ NAD(+) + (S)-malate  (intracellular)
   Genes: L2B8200_00389

6. phosphate:oxaloacetate carboxy-lyase (adding phosphate;phosphoenolpyruvate-forming), EC 4.1.1.31
   H(+) + oxaloacetate + phosphate ⇌ CO(2) + H2O + phosphoenolpyruvate  (intracellular)
   Genes: L2B8200_00750

7. pyruvate:ferredoxin 2-oxidoreductase (CoA-acetylating), EC 1.2.7.-, 1.2.7.1
   H(+) + CO(2) + reduced ferredoxin + acetyl-CoA(4-) ⇌ CoA + oxidized ferredoxin + pyruvate  (intracellular)
   Genes: L2B8200_00250 or L2B8200_00251 or L2B8200_00252 or L2B8200_00584

8. ATP:pyruvate,water phosphotransferase, EC 2.7.9.2
   H2O + pyruvate + ATP ⇌ 2 H(+) + AMP + phosphoenolpyruvate + phosphate  (intracellular)
   Genes: L2B8200_00342

9. D-fructose-1,6-bisphosphate D-glyceraldehyde-3-phosphate-lyase (glycerone-phosphate-forming), EC 4.1.2.13
   D-fructofuranose 1,6-bisphosphate(4-) ⇌ D-glyceraldehyde 3-phosphate + glycerone phosphate  (intracellular)
   Genes: MetaCyc_GJU4_226_MONOMER

10. 5,10-Methylenetetrahydrofolate:glycine hydroxymethyltransferase, EC 2.1.2.1
   (6R)-5,10-methylenetetrahydrofolate + H2O + glycine ⇌ L-serine + (6S)-5,6,7,8-tetrahydrofolate  (intracellular)
   Genes: L2B8200_00450 or MetaCyc_GJU4_458_MONOMER

11. 5,10-methylenetetrahydromethanopterin:glycine hydroxymethyltransferase, EC 2.1.2.-, 2.1.2.1
   H2O + glycine + 5,10-methylenetetrahydromethanopterin(3-) ⇌ L-serine + 5,6,7,8-tetrahydromethanopterin(3-)  (intracellular)
   Genes: L2B8200_00450

12. L-Serine:glyoxylate aminotransferase, EC 2.6.1.45
   L-serine + glyoxylate ⇌ glycine + 3-hydroxypyruvate  (intracellular)
   Genes: L2B8200_00450

Genes: L2B8200_00614, MetaCyc_GJU4_618_MONOMER, L2B8200_00762, MetaCyc_GJU4_763_MONOMER, L2B8200_00206, L2B8200_00389, L2B8200_00450, MetaCyc_GJU4_458_MONOMER, L2B8200_00250, L2B8200_00251, L2B8200_00252, L2B8200_00584, L2B8200_00750, L2B8200_00342, MetaCyc_GJU4_226_MONOMER